Gut microbiome atlas model msp_0134: Glycolysis / Gluconeogenesis
Organism: Megamonas funiformis == rupellensis (metagenomic species pangenome msp_0134)
22 reactions.
The model file names no subsystems; reactions are grouped by the subsystem or pathway that their identifiers have in BiGG, VMH, KEGG or MetaCyc, so a group may be only a fragment of its pathway.

1. ATP:oxaloacetate carboxy-lyase (transphosphorylating) (rxn00247), EC 4.1.1.49
   ATP + Oxaloacetate + H+ → ADP + CO2 + Phosphoenolpyruvate  (cytosol)

2. ATP:pyruvate O2-phosphotransferase (rxn00148), EC 2.7.1.40
   ADP + Phosphoenolpyruvate → ATP + Pyruvate  (cytosol)

3. pyruvate:thiamin diphosphate acetaldehydetransferase (rxn00011), EC 1.2.4.1, 2.2.1.6, 4.1.1.1
   Pyruvate + TPP + H+ → CO2 + 2-Hydroxyethyl-ThPP  (cytosol)

4. (S)-Lactate:NAD+ oxidoreductase (rxn00499), EC 1.1.1.27
   NADH + Pyruvate + H+ → NAD + L-Lactate  (cytosol)

5. pyruvate:ferredoxin 2-oxidoreductase (CoA-acetylating) (rxn13974), EC 1.2.7.1
   CoA + Pyruvate + 2 Oxidizedferredoxin → CO2 + Acetyl-CoA + 2 H+ + 2 Reducedferredoxin  (cytosol)

6. 2-Phospho-D-glycerate hydro-lyase (rxn00459), EC 4.2.1.11
   2-Phospho-D-glycerate ⇌ H2O + Phosphoenolpyruvate  (cytosol)

7. Ethanol:NADP+ oxidoreductase (rxn00536), EC 1.1.1.2, 1.1.1.71
   NADP + Ethanol ⇌ NADPH + H+ + Acetaldehyde  (cytosol)

8. Ethanol:NAD+ oxidoreductase (rxn00543), EC 1.1.1.1, 1.1.1.71
   NAD + Ethanol ⇌ NADH + H+ + Acetaldehyde  (cytosol)

9. alpha-D-Glucose 1-phosphate 1,6-phosphomutase (rxn00704), EC 5.4.2.2, 5.4.2.5
   Glucose-1-phosphate ⇌ D-glucose-6-phosphate  (cytosol)

10. alpha-D-Glucose 6-phosphate ketol-isomerase (rxn01977), EC 5.1.3.15, 5.3.1.9
   D-glucose-6-phosphate ⇌ beta-D-Glucose 6-phosphate  (cytosol)

11. beta-D-Glucose 6-phosphate ketol-isomerase (rxn02380), EC 5.3.1.9
   beta-D-Glucose 6-phosphate ⇌ D-fructose-6-phosphate  (cytosol)

12. D-Glyceraldehyde-3-phosphate ketol-isomerase (rxn00747), EC 5.3.1.1
   Glyceraldehyde3-phosphate ⇌ Glycerone-phosphate  (cytosol)

13. D-Glyceraldehyde-3-phosphate:NAD+ oxidoreductase(phosphorylating) (rxn00781), EC 1.2.1.12, 1.2.1.13, 1.2.1.59
   NAD + Phosphate + Glyceraldehyde3-phosphate ⇌ NADH + 1,3-Bisphospho-D-glycerate  (cytosol)

14. ATP:3-phospho-D-glycerate 1-phosphotransferase (rxn01100), EC 2.7.2.3
   ADP + 1,3-Bisphospho-D-glycerate → ATP + H+ + 3-Phosphoglycerate  (cytosol)

15. 2-Phospho-D-glycerate 2,3-phosphomutase (rxn01106), EC 5.4.2.1, 5.4.2.4
   2-Phospho-D-glycerate ⇌ 3-Phosphoglycerate  (cytosol)

16. alpha-D-Glucose 1-epimerase (rxn01171), EC 5.1.3.3
   D-Glucose ⇌ beta-D-Glucose  (cytosol)

17. ATP:D-glucose 6-phosphotransferase (rxn01169), EC 2.7.1.1, 2.7.1.2
   ATP + beta-D-Glucose → ADP + beta-D-Glucose 6-phosphate  (cytosol)

18. Protein-N(pai)-phosphohistidine:sugar N(pai)-phosphotransferase (rxn06231), EC 2.7.1.69
   D-Glucose + H+ + Protein N-pros-phosphohistidine → D-glucose-6-phosphate + Protein histidine  (cytosol)

19. Protein-N(pai)-phosphohistidine:sugar N(pai)-phosphotransferase (rxn06678), EC 2.7.1.69
   H+ + Salicin + Protein N-pros-phosphohistidine → Salicin-6P + Protein histidine  (cytosol)

20. Salicin 6-phosphate glucohydrolase (rxn03482), EC 3.2.1.86
   H2O + Salicin-6P → beta-D-Glucose 6-phosphate + Saligenin  (cytosol)

21. Protein-N(pai)-phosphohistidine:sugar N(pai)-phosphotransferase (rxn06860), EC 2.7.1.69
   H+ + Ursin + Protein N-pros-phosphohistidine → Arbutin-6P + Protein histidine  (cytosol)

22. Arbutin 6-phosphate glucohydrolase (rxn03481), EC 3.2.1.86
   H2O + Arbutin-6P → Quinol + beta-D-Glucose 6-phosphate  (cytosol)